Inositol phosphate metabolism in Acinetobacter baumannii AB1H8
Subsystem of AGORA2 Acinetobacter baumannii AB1H8, a genome-scale metabolic model of Acinetobacter baumannii AB1H8, version 2.01. It holds 3 reactions and 1 gene.

- Water + 1D-myo-inositol 1-phosphate(2-) -> myo-inositol + hydrogenphosphate in the cytosol. Myo-Inositol 1-Phosphatase (EC 3.1.3.25), encoded by B820_RS0110105. Rhea 27673; KEGG R01185; MetaNetX MNXR101570.
- Water + 1D-myo-inositol 3-phosphate(2-) -> myo-inositol + hydrogenphosphate in the cytosol. Myo-Inositol 3-Phosphatase (EC 3.1.3.25), encoded by B820_RS0110105. Rhea 30742; KEGG R01187; MetaNetX MNXR101574.
- Water + 1D-myo-inositol 4-phosphate(2-) -> myo-inositol + hydrogenphosphate in the cytosol. Myo-Inositol 4-Phosphatase (EC 3.1.3.25), encoded by B820_RS0110105. Rhea 30738; KEGG R01186; MetaNetX MNXR101579.